KBase model GCF_000178975.2: Fatty Acid Degradation
Organism: Granulicella tundricola MP5ACTX9
3 reactions and 5 genes.
The model file names no subsystems; reactions are grouped by the subsystem or pathway that their identifiers have in BiGG, VMH, KEGG or MetaCyc, so a group may be only a fragment of its pathway.

- NAD + (S)-3-Hydroxybutyryl-CoA <-> NADH + H+ + Acetoacetyl-CoA in the cytosol. (S)-3-Hydroxybutanoyl-CoA:NAD+ oxidoreductase (EC 1.1.1.211, 1.1.1.35), encoded by ACIX9_RS10905 and ACIX9_RS10695.
- 2 Acetyl-CoA <-> CoA + Acetoacetyl-CoA in the cytosol. Acetyl-CoA:acetyl-CoA C-acetyltransferase (EC 2.3.1.9), encoded by (ACIX9_RS05110 and ACIX9_RS10690) or (ACIX9_RS05110 and ACIX9_RS10690).
- (S)-3-Hydroxybutyryl-CoA <-> H2O + Crotonyl-CoA in the cytosol. (S)-3-Hydroxybutanoyl-CoA hydro-lyase (EC 4.2.1.-, 4.2.1.17, 4.2.1.55), encoded by ACIX9_RS14800.

Genes: ACIX9_RS10905, ACIX9_RS10695, ACIX9_RS05110, ACIX9_RS10690, ACIX9_RS14800